2-Acyl-sn-glycero-3-phosphoglycerol (n-C12:0) metabolism (SMP0685342)

Organism: Alistipes finegoldii
Category: Metabolite Pathway / Metabolic
Propagated by homology from SMP0653530

Description
The metabolism of 1-Acyl-sn-glycero-3-phosphoethanolamine compounds represents a tightly coordinated sequence of biosynthetic and degradative processes that connect lipid metabolism with central carbon pathways such as glycolysis. The pathway typically begins with the formation of glycerol 3-phosphate, generated through the NADPH-dependent reduction of dihydroxyacetone phosphate (DHAP) by glycerol-3-phosphate dehydrogenase, linking the lipid pathway to glycolytic intermediates. This glycerol 3-phosphate then serves as a foundational scaffold for phospholipid biosynthesis. In the first acylation step, glycerol-3-phosphate acyltransferase transfers an acyl group from a corresponding acyl-CoA (such as lauroyl-, myristoyl-, or palmitoyl-CoA) to the sn-1 position, producing a lysophosphatidic acid (LysoPA) species. A second acyl chain, typically unsaturated, is added at the sn-2 position by 1-acylglycerol-3-phosphate O-acyltransferase, forming a fully acylated phosphatidic acid (PA). This PA is then activated by CDP-diglyceride synthetase using cytidine triphosphate (CTP) to yield CDP-diacylglycerol (CDP-DG), a key intermediate in the biosynthesis of phospholipids. Through the action of phosphatidylserine synthase, L-serine is incorporated to form phosphatidylserine (PS), which is subsequently decarboxylated by phosphatidylserine decarboxylase to produce phosphatidylethanolamine (PE). This PE can then undergo N-acylation of its ethanolamine headgroup, catalyzed by phospholipase A1, which transfers an additional acyl group (often saturated) from an acyl-CoA to form 1-Acyl-sn-glycero-3-phosphoethanolamine (N-acyl-PE). At this point, the N-acyl-PE molecule may function as a membrane-associated signaling or structural lipid. However, it can also be routed back into central metabolism. Glycerophosphoryl diester phosphodiesterase hydrolyzes the compound to yield 1-acyl-sn-glycerol 3-phosphate, ethanolamine, and a proton. The liberated ethanolamine is further catabolized by ethanolamine ammonia-lyase, which converts it into acetaldehyde and ammonia. Acetaldehyde is then oxidized by acetaldehyde dehydrogenase in the presence of NAD⁺ and Coenzyme A to form acetyl-CoA, a core metabolic intermediate that feeds directly into the TCA cycle or glycolysis via the acetyl-CoA.